AGORA 1.03 Corynebacterium ulcerans 809: Histidine metabolism
Organism: Corynebacterium ulcerans 809
14 reactions and 17 genes.

reaction | equation | compartment | EC | gene rule | PMID
ATP phosphoribosyltransferase | ATP + 5-Phospho-alpha-D-ribose 1-diphosphate -> Diphosphate + 1-(5-Phosphoribosyl)-ATP | cytosol | 2.4.2.17 | 945711.3.peg.1151 or 945711.3.peg.1518 | -
phosphoribosyl-ATP pyrophosphatase | H2O + 1-(5-Phosphoribosyl)-ATP -> H+ + Diphosphate + 1-(5-Phosphoribosyl)-AMP | cytosol | 3.6.1.31 | g.3796.peg.713 and (g.3796.peg.847 or g.3796.peg.444) | -
phosphoribosyl-AMP cyclohydrolase | H2O + 1-(5-Phosphoribosyl)-AMP -> 1-(5-Phosphoribosyl)-5-[(5-phosphoribosylamino)methylideneamino]imidazole-4-carboxamide | cytosol | 3.5.4.19 | g.3796.peg.713 and (g.3796.peg.847 or g.3796.peg.444) | -
1-(5-phosphoribosyl)-5-[(5-phosphoribosylamino)methylideneamino)imidazole-4-carboxamide isomerase | 1-(5-Phosphoribosyl)-5-[(5-phosphoribosylamino)methylideneamino]imidazole-4-carboxamide <-> 5-[(5-phospho-1-deoxyribulos-1-ylamino)methylideneamino]-1-(5-phosphoribosyl)imidazole-4-carboxamide | cytosol | 5.3.1.16 | g.3796.peg.924 | -
Imidazole-glycerol-3-phosphate synthase | L-glutamine + 5-[(5-phospho-1-deoxyribulos-1-ylamino)methylideneamino]-1-(5-phosphoribosyl)imidazole-4-carboxamide -> 5-Amino-1-(5-Phospho-D-ribosyl)imidazole-4-carboxamide + D-erythro-1-(Imidazol-4-yl)glycerol 3-phosphate + L-glutamate(1-) + H+ | cytosol | 2.4.2.-, 4.1.3.-, 4.3.2. | 945711.3.peg.1519 | -
imidazoleglycerol-phosphate dehydratase | D-erythro-1-(Imidazol-4-yl)glycerol 3-phosphate -> H2O + 3-(Imidazol-4-yl)-2-oxopropyl phosphate | cytosol | 4.2.1.19 | 945711.3.peg.1522 | -
Histidinol-phosphate aminotransferase (EC 2.6.1.9) | 2-Oxoglutarate + L-Histidinol phosphate <-> L-glutamate(1-) + 3-(Imidazol-4-yl)-2-oxopropyl phosphate | cytosol | 2.6.1.9 | 945711.3.peg.1523 | -
formimidoylglutamase | N-Formimidoyl-L-glutamate + H2O + H+ -> Formamide + L-glutamate(1-) | cytosol | 3.5.3.8 | g.3796.peg.1979 | -
histidinol-phosphatase | H2O + L-Histidinol phosphate -> L-Histidinol + phosphate | cytosol | 3.1.3.15 | 945711.3.peg.1517 or 945711.3.peg.640 | -
histidinol dehydrogenase | H2O + L-Histidinol + 2 NAD+ -> 3 H+ + L-histidine + 2 NADH | cytosol | 1.1.1.23 | 945711.3.peg.1152 or 945711.3.peg.1524 | -
Histidine Decarboxylase | H+ + L-histidine -> CO2 + histamium | cytosol | 4.1.1.22, 4.1.1.28 | g.3796.peg.217 | -
L-histidinol:NAD+ oxidoreductase | L-Histidinol + NAD+ <-> H+ + L-Histidinal + NADH | cytosol | - | g.3796.peg.660 or g.3796.peg.660 | -
L-histidinal:NAD+ oxidoreductase | H2O + L-Histidinal + NAD+ -> 2 H+ + L-histidine + NADH | cytosol | - | g.3796.peg.660 or g.3796.peg.660 | -
Imidazole Acetaldeyde Dehydrogenase | H2O + imidazole-4-acetaldehyde + NAD+ -> 2 H+ + imidazol-4-ylacetate + NADH | cytosol | 1.2.1.3 | g.3796.peg.1234 | -